# Pantothenate and CoA biosynthesis - Streptomyces sp. F41
KEGG pathway stfi00770
Organism: Streptomyces sp. F41 (Prokaryotes > Bacteria > Actinomycetota > Streptomyces)
The steps and any description are KEGG's general ones. This genome's genes are matched to them by orthology.
Only part of this genome's gene assignments is listed here.
Class: Metabolism > Metabolism of cofactors and vitamins

Reactions
Pantetheine 4'-phosphate <=> Dephospho-CoA. ATP + Pantetheine 4'-phosphate <=> Diphosphate + Dephospho-CoA (R03035, EC 2.7.7.3). Catalysed by pantetheine-phosphate adenylyltransferase: coaD (WID27_09960).
L-Aspartate => beta-Alanine. L-Aspartate <=> beta-Alanine + CO2 (R00489, EC 4.1.1.11). Catalysed by aspartate 1-decarboxylase: panD (WID27_03340).
(R)-Pantoate + beta-Alanine => Pantothenate. ATP + (R)-Pantoate + beta-Alanine <=> AMP + Diphosphate + Pantothenate (R02473, EC 6.3.2.1). Catalysed by pantoate--beta-alanine ligase: panC (WID27_21715).
Pantothenate => D-4'-Phosphopantothenate. ATP + Pantothenate <=> ADP + D-4'-Phosphopantothenate (R03018, EC 2.7.1.33). Catalysed by type I pantothenate kinase: coaA (WID27_14365).
Pyruvate => (S)-2-Acetolactate. (S)-2-Acetolactate + CO2 <=> 2 Pyruvate (R00226, EC 2.2.1.6). Catalysed by acetolactate synthase I/III small subunit: ilvN (WID27_10410).
Pantetheine => Pantetheine 4'-phosphate. ATP + Pantetheine <=> ADP + Pantetheine 4'-phosphate (R02971, EC 2.7.1.33). Catalysed by type I pantothenate kinase: coaA.
N-((R)-Pantothenoyl)-L-cysteine => (R)-4'-Phosphopantothenoyl-L-cysteine. ATP + N-((R)-Pantothenoyl)-L-cysteine <=> ADP + (R)-4'-Phosphopantothenoyl-L-cysteine (R04391, EC 2.7.1.33). Catalysed by type I pantothenate kinase: coaA.
